Alanine and Aspartate Metabolism in Homo sapiens
Subsystem of starting_model (opencobra/cobratoolbox), a genome-scale metabolic model of Homo sapiens. It holds 12 reactions and 13 genes.

1. Alanine---glyoxylate aminotransferase, EC 2.6.1.44
   L-alanine + Glyoxylate => pyruvate + Glycine  (mitochondrion)
   Genes: (AGXT2) or (ETNPPL)

2. Alanine---glyoxylate aminotransferase, glyoxysome, EC 2.6.1.44
   L-alanine + Glyoxylate => Glycine + pyruvate  (peroxisome)
   Genes: AGXT

3. Alanine racemase, EC 5.1.1.1
   L-alanine <=> D-alanine  (cytosol)
   Genes: PLPBP

4. L-asparaginase (mitochondrial), EC 3.5.1.1, 3.5.1.38, 3.5.5.4
   H2O + L-asparagine => L-aspartate(1-) + Ammonium  (mitochondrion)
   Genes: ASRGL1

5. Aspartate N-acetyltransferase, mitochondrial, EC 2.3.1.17
   L-aspartate(1-) + Acetyl-CoA => H+ + CoA + N-acetyl-L-aspartate(2-)  (mitochondrion)

6. Aspartate transaminase, EC 2.6.1.1
   2-Oxoglutarate + L-aspartate(1-) <=> L-glutamate(1-) + Oxaloacetate  (mitochondrion)
   Genes: GOT2

7. D-aspartate oxidase, peroxisomal, EC 1.4.3.1, 1.4.3.15
   O2 + H2O + D-aspartate(1-) => Hydrogen peroxide + Ammonium + Oxaloacetate  (peroxisome)
   Genes: (DDO) or (DDO)

8. N-Acetyl-L-aspartate amidohydrolase, EC 3.5.1.14, 3.5.1.15
   H2O + N-acetyl-L-aspartate(2-) => L-aspartate(1-) + Acetate  (cytosol)
   Genes: (ASPA) or (ACY3)

9. Argininosuccinate synthase, EC 6.3.4.5
   ATP(4-) + L-aspartate(1-) + L-citrulline => H+ + AMP + Diphosphate + N(omega)-(L-Arginino)succinate  (cytosol)
   Genes: (ASS1) or (ASS1)

10. Argininosuccinate lyase, EC 4.3.2.1
   N(omega)-(L-Arginino)succinate <=> Fumarate + L-argininium(1+)  (cytosol)
   Genes: ASL

11. Asparagine synthase (glutamine-hydrolysing), EC 6.3.5.4
   H2O + ATP(4-) + L-aspartate(1-) + L-glutamine => H+ + L-glutamate(1-) + AMP + Diphosphate + L-asparagine  (cytosol)
   Genes: (ASNS) or (ASNS) or (ASNS)

12. Aspartate transaminase, EC 2.6.1.1
   2-Oxoglutarate + L-aspartate(1-) <=> L-glutamate(1-) + Oxaloacetate  (cytosol)
   Genes: GOT1